Pentose and glucuronate interconversions in Homo sapiens
Subsystem of blankName (saracardoso/Metabolic_Models), a genome-scale metabolic model of Homo sapiens. It holds 15 reactions and 13 genes.

1. MAR04592, EC 1.1.1.21
   D-xylose + H+ + NADPH <=> NADP+ + xylitol  (cytosol)
   Genes: AKR1B1 or AKR1B10

2. MAR04591, EC 1.1.1.15
   NAD+ + xylitol => H+ + L-xylulose + NADH  (cytosol)
   Genes: PECR or MECR
   Evidence: PMID 13373783

3. MAR04590, EC 1.1.1.10
   H+ + L-xylulose + NADPH => NADP+ + xylitol  (cytosol)
   Genes: DCXR
   Evidence: PMID 28341, 4397414, 6821187

4. MAR04593, EC 1.1.1.9
   NAD+ + xylitol => D-xylulose + H+ + NADH  (cytosol)
   Genes: SORD Closed in the default model.

5. MAR04595, EC 2.7.1.17
   ADP + D-xylulose-5-phosphate + H+ <=> ATP + D-xylulose  (cytosol)
   Genes: XYLB

6. MAR08342
   H+ + L-xylulose + NADH <=> L-arabitol + NAD+  (cytosol)

7. MAR08341, EC 1.1.1.21, 1.1.1.2
   H+ + L-arabinose + NADPH => L-arabitol + NADP+  (cytosol)
   Genes: AKR7A2 or AKR1B1 or AKR1A1

8. MAR08344
   glucuronate + H+ + NADPH <=> L-gulonate + NADP+  (endoplasmic reticulum)
   Genes: AKR1A1

9. MAR08352
   3-dehydro-L-gulonate + H+ + NADH => L-gulonate + NAD+  (cytosol)
   Genes: CRYL1 Closed in the default model.

10. MAR06537, EC 1.1.1.2
   glucuronate + H+ + NADPH <=> L-gulonate + NADP+  (cytosol)
   Genes: AKR1A1
   Evidence: PMID 1748675

11. MAR08353
   3-dehydro-L-gulonate + H+ => CO2 + L-xylulose  (cytosol) Closed in the default model.

12. MAR08726
   ATP + D-ribulose => ADP + H+ + ribulose-5-phosphate  (cytosol)
   Genes: RBKS Closed in the default model.

13. MAR08727, EC 2.4.1.117
   H2O + UDP-glucuronate => D-glucuronate 1-phosphate + 2 H+ + UMP  (cytosol)
   Genes: ALG5

14. MAR08728
   D-glucuronate 1-phosphate + H2O => glucuronate + Pi  (cytosol)

15. MAR08729, EC 4.1.1.35
   H2O + UDP-glucuronate => glucuronate + H+ + UDP  (cytosol)
   Genes: UXS1

Genes: DCXR, PECR, MECR, AKR1B1, AKR1B10, SORD, XYLB, AKR7A2, AKR1A1, CRYL1, RBKS, ALG5, UXS1